Path2Models BMID000000141774: Propanoate metabolism
Organism: Polaromonas sp. (strain JS666 / ATCC BAA-500)
22 reactions and 43 genes.
The model assigns no subsystems; reactions are grouped by the KEGG pathway of their KEGG reaction, so a group may be only a fragment of its pathway. Arrows are two-way because the pipeline did not curate directions.

reaction | equation | compartment | EC | gene rule | PMID
Acetyl-CoA:acetyl-CoA C-acetyltransferase | CoA + acetoacetyl-CoA(4-) <=> 2 acetyl-CoA(4-) | intracellular | 2.3.1.16, 2.3.1.9 | Bpro_1231 or Bpro_1577 or Bpro_2140 or Bpro_2572 or Bpro_3015 or Bpro_3113 or Bpro_4187 | -
malonyl-CoA carboxy-lyase (acetyl-CoA-forming) | H(+) + malonyl-CoA(5-) <=> CO(2) + acetyl-CoA(4-) | intracellular | 4.1.1.9 | Bpro_2091 | -
3-Oxopropanoate:NAD+ oxidoreductase (decarboxylating, CoA-acetylating) | CoA + 3-oxopropanoate + NAD(+) <=> NADH(2-) + CO(2) + acetyl-CoA(4-) | intracellular | 1.2.1.-, 1.2.1.18, 1.2.1.27 | Bpro_4547 | -
3-Oxopropanoate:NADP+ oxidoreductase (decarboxylating, CoA-acetylating) | CO(2) + acetyl-CoA(4-) + NADPH <=> CoA + 3-oxopropanoate + NADP(+) | intracellular | 1.2.1.-, 1.2.1.18 | Bpro_4547 | -
L-Alanine:3-oxopropanoate aminotransferase | 3-oxopropanoate + L-alanine zwitterion <=> beta-alanine zwitterion + pyruvate | intracellular | 2.6.1.18 | Bpro_4286 or Bpro_2912 or MetaCyc_GHI4_5004_MONOMER | -
beta-alanine:2-oxoglutarate aminotransferase | 3-oxopropanoate + L-glutamate <=> beta-alanine zwitterion + 2-oxoglutarate | intracellular | 2.6.1.19, 2.6.1.55 | Bpro_2912 or Bpro_4286 or MetaCyc_GHI4_3633_MONOMER | -
3-oxopropanoate:NADP+ oxidoreductase (CoA-malonylating) | H(+) + malonyl-CoA(5-) + NADPH <=> CoA + 3-oxopropanoate + NADP(+) | intracellular | 1.2.1.-, 1.2.1.18, 1.2.1.75 | Bpro_4547 | -
3-hydroxypropanoate:NAD+ oxidoreductase | H(+) + NADH(2-) + 3-oxopropanoate <=> NAD(+) + 3-hydroxypropanoate | intracellular | 1.1.1.59 | MetaCyc_GHI4_950_MONOMER | -
R03158 | H(+) + CoA + 3-hydroxypropanoate <=> 3-hydroxypropanoyl-CoA(4-) + H2O | intracellular | 3.1.2.4 | - | -
3-Hydroxypropionyl-CoA hydro-lyase | H2O + acryloyl-CoA(4-) <=> 3-hydroxypropanoyl-CoA(4-) | intracellular | 4.2.1.116, 4.2.1.17 | Bpro_1122 or Bpro_1633 or Bpro_3016 or MetaCyc_GHI4_3354_MONOMER | -
(S)-Methylmalonate semialdehyde:NAD+ oxidoreductase (CoA-propanoylating) | CoA + NAD(+) + (S)-methylmalonate semialdehyde <=> NADH(2-) + CO(2) + propionyl-CoA(4-) | intracellular | 1.2.1.27 | Bpro_4547 | -
3-Oxopropanoate:NAD+ oxidoreductase (decarboxylating, CoA-acetylating) | H(+) + NADH(2-) + (R)-methylmalonyl-CoA(5-) <=> CoA + NAD(+) + (S)-methylmalonate semialdehyde | intracellular | 1.2.1.18 | Bpro_4547 | -
Propanoyl-CoA:carbon-dioxide ligase (ADP-forming) | H(+) + (S)-methylmalonyl-CoA(5-) + ADP + phosphate <=> ATP + bicarbonate + propionyl-CoA(4-) | intracellular | 6.4.1.3 | Bpro_2164 or Bpro_2167 | -
Acetyl-CoA:carbon-dioxide ligase (ADP-forming) | H(+) + malonyl-CoA(5-) + ADP + phosphate <=> acetyl-CoA(4-) + ATP + bicarbonate | intracellular | 6.4.1.2 | Bpro_1099 or Bpro_1100 or Bpro_2863 or Bpro_3618 | -
Propionyladenylate:CoA propionyltransferase | H(+) + AMP + propionyl-CoA(4-) <=> CoA + propanoyl-AMP(1-) | intracellular | 6.2.1.1, 6.2.1.17 | Bpro_2633 or Bpro_0761 or Bpro_1590 or Bpro_2049 or Bpro_3358 | -
ATP:propanoate adenylyltransferase | H(+) + ATP + propionate <=> diphosphate(3-) + propanoyl-AMP(1-) | intracellular | 2.8.3.1, 6.2.1.1, 6.2.1.17 | Bpro_2633 or Bpro_0761 or Bpro_1590 or Bpro_2049 or Bpro_3358 | -
Propanoyl-CoA:(acceptor) 2,3-oxidoreductase | Electron-transferring flavoprotein + propionyl-CoA(4-) <=> a reduced electron-transfer flavoprotein + acryloyl-CoA(4-) | intracellular | 1.3.8.7, 1.3.99.3 | Bpro_0583 or Bpro_0590 or Bpro_2961 or Bpro_3014 or Bpro_5265 or Bpro_5275 or Bpro_5284 | -
(2S,3R)-3-Hydroxybutane-1,2,3-tricarboxylate hydro-lyase | (2S,3R)-3-hydroxybutane-1,2,3-tricarboxylate <=> (Z)-but-2-ene-1,2,3-tricarboxylate + H2O | intracellular | 4.2.1.99 | Bpro_3595 | -
1-aminocyclopropane-1-carboxylate aminohydrolase (isomerizing) | NH4(+) + 2-oxobutanoate <=> 1-aminocyclopropanecarboxylic acid zwitterion + H2O | intracellular | 3.5.99.7 | Bpro_3828 or MetaCyc_GHI4_4547_MONOMER | -
Succinate:CoA ligase (ADP-forming) | ADP + phosphate + succinyl-CoA(5-) <=> CoA + succinate(2-) + ATP | intracellular | 6.2.1.4, 6.2.1.5 | Bpro_4681 or Bpro_4682 | -
Succinate:CoA ligase (GDP-forming) | H(+) + CoA + succinate(2-) + GTP <=> GDP(2-) + phosphate + succinyl-CoA(5-) | intracellular | 6.2.1.4 | Bpro_4681 or Bpro_4682 | -
(R)-Methylmalonyl-CoA CoA-carbonylmutase | succinyl-CoA(5-) <=> (R)-methylmalonyl-CoA(5-) | intracellular | 5.4.99.2 | Bpro_2161 or Bpro_4054 | -